The Consensus Genome-Scale Metabolic Model of Yeast (hongzhonglu/digital_cell_course): Terpenoid backbone biosynthesis
Organism: Saccharomyces cerevisiae S288C
32 reactions and 11 genes.

reaction | equation | compartment | EC | gene rule | PMID
cis-prenyltransferase step 01 | farnesyl diphosphate + isopentenyl diphosphate => diphosphate + geranylgeranyl diphosphate | lipid particle | 2.5.1.87 | RER2 or SRT1 | 12702274
cis-prenyltransferase step 02 | geranylgeranyl diphosphate + isopentenyl diphosphate => diphosphate + pentaprenyl diphosphate | lipid particle | 2.5.1.87 | RER2 or SRT1 | 12702274
cis-prenyltransferase step 03 | isopentenyl diphosphate + pentaprenyl diphosphate => diphosphate + hexaprenyl diphosphate | lipid particle | 2.5.1.87 | RER2 or SRT1 | 12702274
cis-prenyltransferase step 04 | hexaprenyl diphosphate + isopentenyl diphosphate => diphosphate + heptaprenyl diphosphate | lipid particle | 2.5.1.87 | RER2 or SRT1 | 12702274
cis-prenyltransferase step 05 | heptaprenyl diphosphate + isopentenyl diphosphate => diphosphate + octaprenyl diphosphate | lipid particle | 2.5.1.87 | RER2 or SRT1 | 12702274
cis-prenyltransferase step 06 | isopentenyl diphosphate + octaprenyl diphosphate => diphosphate + nonaprenyl diphosphate | lipid particle | 2.5.1.87 | RER2 or SRT1 | 12702274
cis-prenyltransferase step 07 | isopentenyl diphosphate + nonaprenyl diphosphate => decaprenyl diphosphate + diphosphate | lipid particle | 2.5.1.87 | RER2 or SRT1 | 12702274
cis-prenyltransferase step 08 | decaprenyl diphosphate + isopentenyl diphosphate => diphosphate + undecaprenyl diphosphate | lipid particle | 2.5.1.87 | RER2 or SRT1 | 12702274
cis-prenyltransferase step 09 | isopentenyl diphosphate + undecaprenyl diphosphate => diphosphate + dodecaprenyl diphosphate | lipid particle | 2.5.1.87 | RER2 or SRT1 | 12702274
cis-prenyltransferase step 10 | dodecaprenyl diphosphate + isopentenyl diphosphate => diphosphate + tridecaprenyl diphosphate | lipid particle | 2.5.1.87 | RER2 or SRT1 | 12702274
cis-prenyltransferase step 11 | isopentenyl diphosphate + tridecaprenyl diphosphate => diphosphate + tetradecaprenyl diphosphate | lipid particle | 2.5.1.87 | RER2 or SRT1 | 12702274
cis-prenyltransferase step 12 | isopentenyl diphosphate + tetradecaprenyl diphosphate => diphosphate + pentadecaprenyl diphosphate | lipid particle | 2.5.1.87 | RER2 or SRT1 | 12702274
cis-prenyltransferase step 13 | isopentenyl diphosphate + pentadecaprenyl diphosphate => diphosphate + hexadecaprenyl diphosphate | lipid particle | 2.5.1.87 | RER2 or SRT1 | 12702274
cis-prenyltransferase step 14 | hexadecaprenyl diphosphate + isopentenyl diphosphate <=> diphosphate + heptadecaprenyl diphosphate | lipid particle | 2.5.1.87 | RER2 or SRT1 | 12702274
cis-prenyltransferase step 15 | heptadecaprenyl diphosphate + isopentenyl diphosphate <=> diphosphate + octadecaprenyl diphosphate | lipid particle | 2.5.1.87 | RER2 or SRT1 | 12702274
cis-prenyltransferase step 16 | isopentenyl diphosphate + octadecaprenyl diphosphate => diphosphate + nonadecaprenyl diphosphate | lipid particle | 2.5.1.87 | RER2 or SRT1 | 12702274
cis-prenyltransferase step 17 | isopentenyl diphosphate + nonadecaprenyl diphosphate => diphosphate + icosaprenyl diphosphate | lipid particle | 2.5.1.87 | RER2 or SRT1 | 12702274
cis-prenyltransferase step 18 | icosaprenyl diphosphate + isopentenyl diphosphate => diphosphate + henicosaprenyl diphosphate | lipid particle | 2.5.1.87 | RER2 or SRT1 | 12702274
cis-prenyltransferase step 19 | henicosaprenyl diphosphate + isopentenyl diphosphate => diphosphate + docosaprenyl diphosphate | lipid particle | 2.5.1.87 | RER2 or SRT1 | 12702274
hydroxymethylglutaryl CoA synthase | acetoacetyl-CoA + acetyl-CoA + H2O => 3-hydroxy-3-methylglutaryl-CoA + coenzyme A + H+ | cytoplasm | 2.3.3.10 | ERG13 | -
hydroxymethylglutaryl CoA reductase | 3-hydroxy-3-methylglutaryl-CoA + 2 H+ + 2 NADPH => (R)-mevalonate + coenzyme A + 2 NADP(+) | cytoplasm | 1.1.1.34 | HMG2 or HMG1 | -
mevalonate kinase (atp) | (R)-mevalonate + ATP => (R)-5-phosphomevalonic acid + ADP + H+ | cytoplasm | 2.7.1.36 | ERG12 | -
phosphomevalonate kinase | (R)-5-phosphomevalonic acid + ATP => (R)-5-diphosphomevalonic acid + ADP | cytoplasm | 2.7.4.2 | ERG8 | -
mevalonate pyrophoshate decarboxylase | (R)-5-diphosphomevalonic acid + ATP => ADP + carbon dioxide + isopentenyl diphosphate + phosphate | cytoplasm | 4.1.1.33 | MVD1 | -
dimethylallyltranstransferase | isopentenyl diphosphate + prenyl diphosphate(3-) => diphosphate + geranyl diphosphate | cytoplasm | 2.5.1.1, 2.5.1.10 | ERG20 | -
geranyltranstransferase | geranyl diphosphate + isopentenyl diphosphate => farnesyl diphosphate + diphosphate | cytoplasm | 2.5.1.1, 2.5.1.10 | ERG20 | -
isopentenyl-diphosphate D-isomerase | isopentenyl diphosphate <=> prenyl diphosphate(3-) | cytoplasm | 5.3.3.2 | IDI1 | -
mevalonate kinase (ctp) | (R)-mevalonate + CTP => (R)-5-phosphomevalonic acid + CDP + H+ | cytoplasm | 2.7.1.36 | ERG12 | -
mevalonate kinase (gtp) | (R)-mevalonate + GTP => (R)-5-phosphomevalonic acid + GDP + H+ | cytoplasm | 2.7.1.36 | ERG12 | -
mevalonate kinase (UTP) | (R)-mevalonate + UTP => (R)-5-phosphomevalonic acid + H+ + UDP | cytoplasm | 2.7.1.36 | ERG12 | -
hydroxymethylglutaryl CoA synthase | acetoacetyl-CoA + acetyl-CoA + H2O => 3-hydroxy-3-methylglutaryl-CoA + coenzyme A + H+ | mitochondrion | 2.3.3.10 | ERG13 | -
S-Adenosyl-L-methionine:protein-C-terminal-S-farnesyl-L-cysteine O-methyltransferase | S-adenosyl-L-methionine + Protein C-terminal S-farnesyl-L-cysteine <=> S-adenosyl-L-homocysteine + Protein C-terminal S-farnesyl-L-cysteine methyl ester | cytoplasm | 2.1.1.100 | STE14 | -